One subsystem of Oscillatoria-nigro-viridis (paromita98/RECONSTRUCTION-OF-GENOME-SCALE-METABOLIC-MODEL), a genome-scale metabolic model of an organism or community that the file does not name: 4 reactions and 3 genes.

reaction | equation | compartment | EC | gene rule | PMID
L-arogenate:NADP+ oxidoreductase | NADP + Pretyrosine -> CO2 + NADPH + L-Tyrosine | cytosol | 1.3.1.78 | NC_019729_1_4941269_4942048 | -
Chorismate pyruvatemutase | Chorismate -> Prephenate | cytosol | 5.4.99.5 | - | -
L-arogenate:2-oxoglutarate aminotransferase | Oxaloacetate + Pretyrosine <-> L-Aspartate + Prephenate | cytosol | 2.6.1.78 | NC_019729_1_1965536_1966696 or NC_019729_1_4043590_4044735 | -
L-arogenate:2-oxoglutarate aminotransferase | 2-Oxoglutarate + Pretyrosine <-> L-Glutamate + Prephenate | cytosol | 2.6.1.79 | NC_019729_1_1965536_1966696 | -

Subsystem: L-tyrosine biosynthesis II